Scybalousia_sp900543675_corn_gapFilled_adapted (ParkinsonLab/Chicken_microbiome): Transport, extracellular
Organism: an organism or community that the file does not name
16 reactions and 4 genes.
The model file names no subsystems; reactions are grouped by the subsystem or pathway that their identifiers have in BiGG, VMH, KEGG or MetaCyc, so a group may be only a fragment of its pathway.

1. Transport of putrescine, extracellular (rxn05687_c0)
   Putrescine [extracellular space] + H+ [extracellular space] → H+ [cytosol] + Putrescine [cytosol]
   Genes: k141_497_3721_2492
   MetaNetX MNXR103340

2. K(+)-importing ATPase (rxn08762_c0), EC 3.6.3.10, 3.6.3.12, 7.2.2.d
   H2O [cytosol] + ATP [cytosol] + K+ [extracellular space] → Phosphate [cytosol] + H+ [cytosol] + ADP [cytosol] + K+ [cytosol]
   Genes: k141_704_16978_14420 or k141_787_42189_39652
   MetaNetX MNXR100657

3. maltotetraose transport via ABC system (periplasm) (rxn08877_c0), EC 3.6.3.18, 7.5.2.1
   H2O [cytosol] + ATP [cytosol] + Maltotetraose [extracellular space] → Phosphate [cytosol] + H+ [cytosol] + ADP [cytosol] + Maltotetraose [cytosol]
   Genes: k141_497_8488_7448
   MetaNetX MNXR101360

4. maltose transport in via proton symport (rxn09673_c0)
   Maltose [extracellular space] + H+ [extracellular space] ⇌ H+ [cytosol] + Maltose [cytosol]
   Genes: k141_497_8488_7448
   MetaNetX MNXR101365

5. H+/K+ gastric/non-gastric P-ATPase and ABC ATPase (rxn10558_c0)
   H2O [cytosol] + ATP [cytosol] + K+ [extracellular space] → Phosphate [cytosol] + ADP [cytosol] + H+ [extracellular space] + K+ [cytosol]
   Genes: k141_704_16978_14420 or k141_787_42189_39652
   MetaNetX MNXR100657

6. H2Ot5 (rxn05319_c0)
   H2O [extracellular space] ⇌ H2O [cytosol]
   MetaNetX MNXR98641

7. Ammonia transport via diffusion (rxn05466_c0)
   NH3 [extracellular space] ⇌ NH3 [cytosol]
   MetaNetX MNXR101950

8. CO2 transporter via diffusion (rxn05467_c0)
   CO2 [extracellular space] ⇌ CO2 [cytosol]
   MetaNetX MNXR96810

9. O2 transport via diffusion (rxn05468_c0)
   O2 [extracellular space] ⇌ O2 [cytosol]
   MetaNetX MNXR102090

10. Urea transport via facilitate diffusion (rxn05667_c0)
   Urea [extracellular space] ⇌ Urea [cytosol]
   MetaNetX MNXR105156

11. ethanol transport via diffusion (extracellular to periplasm) (rxn08428_c0)
   Ethanol [cytosol] ⇌ Ethanol [extracellular space]
   MetaNetX MNXR97980

12. hydrogen peroxide transport via diffusion (external) (rxn08685_c0)
   H2O2 [cytosol] ⇌ H2O2 [extracellular space]
   MetaNetX MNXR98640

13. h2s transport (periplasm) (rxn08689_c0)
   H+ [cytosol] + H2S [cytosol] ⇌ H+ [extracellular space] + H2S [extracellular space]
   MetaNetX MNXR100494

14. CO transporter via diffusion (rxn10480_c0)
   H+ [extracellular space] + CO [cytosol] ⇌ H+ [cytosol] + CO [extracellular space]
   MetaNetX MNXR96863

15. Methanol diffusion (rxn10570_c0)
   Methanol [extracellular space] ⇌ Methanol [cytosol]
   MetaNetX MNXR101464

16. Transport of Fe2+ (rxn08473_c0)
   H+ [extracellular space] + Fe2+ [extracellular space] ⇌ H+ [cytosol] + Fe2+ [cytosol]
   MetaNetX MNXR99501